cholesterol biosynthesis (diatoms) in Thalassiosira pseudonana
Subsystem of 16bestgem Thalassiosira pseudonana, a genome-scale metabolic model of Thalassiosira pseudonana. It holds 5 reactions and 9 genes.

1. cycloeucalenol lyase (cyclopropane-decyclizing) (RXN-11876)
   31-norcycloartenol -> 4α,14α-dimethyl-5α-cholesta-8,24-dien-3β-ol  (cytosol)
   Genes: THAPSDRAFT_7708

2. sterol,NADPH:oxygen oxidoreductase (14-methyl cleaving) (RXN-11881)
   3 dioxygen + 3 a reduced [NADPH-hemoprotein reductase] + 4α,14α-dimethyl-5α-cholesta-8,24-dien-3β-ol -> formate + 4 H2O + 3 an oxidized [NADPH-hemoprotein reductase] + H+ + 4α-methyl-5α-cholesta-8,14,24-trien-3β-ol  (cytosol)
   Genes: (THAPSDRAFT_33926) or (THAPSDRAFT_264647)

3. sterol,NADPH:oxygen oxidoreductase (14-methyl cleaving) (RXN-11878)
   4α-methyl-5α-cholesta-8,14,24-trien-3β-ol + NADPH + H+ -> 4α-methyl-zymosterol + NADP+  (cytosol)
   Genes: (THAPSDRAFT_37430) or (THAPSDRAFT_2186)

4. RXN-11887
   5α-cholesta-7,24-dien-3β-ol + 2 a ferrocytochrome b5 + dioxygen + 2 H+ -> 7-dehydrodesmosterol + 2 a ferricytochrome b5 + 2 H2O  (cytosol)
   Genes: (THAPSDRAFT_3126) or (THAPS_10850)

5. sterol delta7 reductase-like protein (RXN66-27)
   7-dehydrodesmosterol + NADPH + H+ -> desmosterol + NADP+  (cytosol)
   Genes: (THAPSDRAFT_33794) or (THAPSDRAFT_5747)